487.517 (emmamglass/Bacterial_Pathogens_GENRE_Database): Streptomycin biosynthesis
Organism: Neisseria meningitidis
6 reactions and 9 genes.
The model file names no subsystems; reactions are grouped by the subsystem or pathway that their identifiers have in BiGG, VMH, KEGG or MetaCyc, so a group may be only a fragment of its pathway.
The model names genes by KEGG entries, such as pkt:AT984_10380. These are probably homologs, not this organism's own genes.

- D-Glucose + ATP <=> ADP + H+ + D-glucose-6-phosphate in the cytosol. Hexokinase (EC 2.7.1.1, 2.7.1.2), encoded by pkt:AT984_10380 or nme:NMB1390.
- Inositol 3-phosphate + H2O => Phosphate + L-Inositol in the cytosol. Myo-Inositol-1(Or 4)-Monophosphatase (EC 3.1.3.25), encoded by nma:NMA0529 or nma:NMA1559.
- Glucose-1-phosphate + TTP <=> PPi + dTDPglucose in the cytosol. Dttp:Alpha-D-Glucose-1-Phosphate Thymidylyltransferase (EC 2.7.7.24), encoded by nmw:NMAA_1893.
- dTDPglucose => H2O + dTDP-4-oxo-6-deoxy-D-glucose in the cytosol. Dtdp-Glucose 4,6-Dehydratase (EC 4.2.1.46), encoded by nma:NMA0189.
- dTDP-4-oxo-6-deoxy-D-glucose <=> dTDP-4-oxo-L-rhamnose in the cytosol. dTDP-4-dehydro-6-deoxy-D-glucose 3,5-epimerase (EC 5.1.3.13), encoded by nmw:NMAA_1892 or nmw:NMAA_1907.
- NADPH + H+ + dTDP-4-oxo-L-rhamnose <=> dTDP-rhamnose + NADP in the cytosol. Dtdp-4-Dehydrorhamnose Reductase (EC 1.1.1.133), encoded by nma:NMA0967.

Genes: nmw:NMAA_1892, nmw:NMAA_1907, pkt:AT984_10380, nme:NMB1390, nma:NMA0967, nma:NMA0529, nma:NMA1559, nmw:NMAA_1893, nma:NMA0189